One subsystem of 2702.439 (emmamglass/bacterialvaginosis_interactions), a genome-scale metabolic model of Gardnerella vaginalis: 8 reactions and 8 genes.
The model file names no subsystems; reactions are grouped by the subsystem or pathway that their identifiers have in BiGG, VMH, KEGG or MetaCyc, so a group may be only a fragment of its pathway.
The model names genes by KEGG entries, such as gvg:HMPREF0421_20374. These are probably homologs, not this organism's own genes.

1. L-Arabinose aldose-ketose-isomerase, EC 5.3.1.4
   alpha-L-Arabinose ⇌ L-Ribulose  (cytosol)
   Genes: gvg:HMPREF0421_20374

2. ATP:L-ribulose 5-phosphotransferase, EC 2.7.1.16
   ATP + L-Ribulose ⇌ L-ribulose-5-phosphate + ADP + H+  (cytosol)
   Genes: lpl:lp_3556

3. L-ribulose-5-phosphate 4-epimerase, EC 5.1.3.4
   L-ribulose-5-phosphate ⇌ D-Xylulose5-phosphate  (cytosol)
   Genes: gvg:HMPREF0421_20373

4. Xylulokinase, EC 2.7.1.17
   D-Lyxulose + ATP ⇌ D-Xylulose5-phosphate + ADP + H+  (cytosol)
   Genes: bgx:ESN35_08215

5. ATP:D-ribulose 5-phosphotransferase, EC 2.7.1.16
   alpha-D-Ribulose + ATP ⇌ ADP + H+ + D-Ribulose5-phosphate  (cytosol)
   Genes: lpl:lp_3556

6. 2-Dehydro-3-Deoxy-D-Pentonate Glycolaldehyde-Lyase (Pyruvate-Forming), EC 4.1.2.28
   2-Dehydro-3-deoxy-D-xylonate ⇌ Pyruvate + Glycolaldehyde  (cytosol)
   Genes: est:DN752_12410 or gvg:HMPREF0421_20691

7. D-xylose aldose-ketose-isomerase, EC 5.3.1.5
   alpha-D-Xylose ⇌ D-Lyxulose  (cytosol)
   Genes: bad:BAD_0422

8. GALU, EC 2.7.7.9
   UTP + Glucose-1-phosphate ⇌ PPi + UDP-glucose  (cytosol)
   Genes: gvh:HMPREF9231_0746

Genes: gvg:HMPREF0421_20374, bgx:ESN35_08215, gvg:HMPREF0421_20373, lpl:lp_3556, est:DN752_12410, gvg:HMPREF0421_20691, bad:BAD_0422, gvh:HMPREF9231_0746

Subsystem: Pentose and glucuronate interconversions